One subsystem of Gut microbiome atlas model msp_0108, a genome-scale metabolic model of Enterobacter hormaechei (metagenomic species pangenome msp_0108): 19 reactions.
The model file names no subsystems; reactions are grouped by the subsystem or pathway that their identifiers have in BiGG, VMH, KEGG or MetaCyc, so a group may be only a fragment of its pathway.

1. 1,2-Dihydronaphthalene-1,2-diol dehydrogenase, EC 1.3.1.20
   NADP + 1,2-Dihydronaphthalene-1,2-diol → NADPH + H+ + 1,2-Naphthalenediol  (cytosol)

2. 2,2-Dichloroacetaldehyde:glutathione R-transferase, EC 2.5.1.18
   S-(2,2-Dichloro-1-hydroxy)ethyl glutathione → GSH + 2,2-Dichloroacetaldehyde  (cytosol)

3. RX:glutathione R-transferase, EC 2.5.1.18
   GSH + (1R,2S)-Naphthalene epoxide → (1R)-Hydroxy-(2R)-glutathionyl-1,2-dihydronaphthalene  (cytosol)

4. RX:glutathione R-transferase, EC 2.5.1.18
   GSH + (1S,2R)-Naphthalene epoxide → (1R)-Glutathionyl-(2R)-hydroxy-1,2-dihydronaphthalene  (cytosol)

5. RX:glutathione R-transferase, EC 2.5.1.18
   GSH + (1S,2R)-Naphthalene epoxide → (1S)-Hydroxy-(2S)-glutathionyl-1,2-dihydronaphthalene  (cytosol)

6. 1-Nitronaphthalene-7,8-oxide:glutathione R-transferase, EC 2.5.1.18
   GSH + 1-Nitronaphthalene-7,8-oxide → 1-Nitro-7-hydroxy-8-glutathionyl-7,8-dihydronaphthalene  (cytosol)

7. 1-Nitronaphthalene-7,8-oxide:glutathione R-transferase, EC 2.5.1.18
   GSH + 1-Nitronaphthalene-7,8-oxide → 1-Nitro-7-glutathionyl-8-hydroxy-7,8-dihydronaphthalene  (cytosol)

8. 1-Nitronaphthalene-5,6-oxide:glutathione R-transferase, EC 2.5.1.18
   GSH + 1-Nitronaphthalene-5,6-oxide → 1-Nitro-5-hydroxy-6-glutathionyl-5,6-dihydronaphthalene  (cytosol)

9. 1-Nitronaphthalene-5,6-oxide:glutathione R-transferase, EC 2.5.1.18
   GSH + 1-Nitronaphthalene-5,6-oxide → 1-Nitro-5-glutathionyl-6-hydroxy-5,6-dihydronaphthalene  (cytosol)

10. Bromobenzene-3,4-oxide:glutathione R-transferase, EC 2.5.1.18
   GSH + Bromobenzene-3,4-oxide ⇌ 3,4-Dihydro-3-hydroxy-4-S-glutathionyl bromobenzene  (cytosol)

11. Bromobenzene-2,3-oxide:glutathione R-transferase, EC 2.5.1.18
   GSH + Bromobenzene-2,3-oxide ⇌ 2,3-Dihydro-2-S-glutathionyl-3-hydroxy bromobenzene  (cytosol)

12. Benzo[a]pyrene-4,5-oxide:glutathione R-transferase, EC 2.5.1.18
   GSH + Benzo[a]pyrene-4,5-oxide → 4,5-Dihydro-4-hydroxy-5-S-glutathionyl-benzo[a]pyrene  (cytosol)

13. Benzo[a]pyrene-7,8-diol:glutathione R-transferase, EC 2.5.1.18
   GSH + Benzo[a]pyrene-7,8-diol ⇌ H2O + 7,8-Dihydro-7-hydroxy-8-S-glutathionyl-benzo[a]pyrene  (cytosol)

14. 1,1-Dichloroethylene epoxide:glutathione R-transferase, EC 2.5.1.18
   GSH + 2,2-Dichlorooxirane ⇌ H+ + Cl- + 2-(S-Glutathionyl)acetyl chloride  (cytosol)

15. Chloroacetyl chloride:glutathione R-transferase, EC 2.5.1.18
   GSH + Chloroacetyl chloride ⇌ H+ + Cl- + S-(2-Chloroacetyl)glutathione  (cytosol)

16. Trichloroethene:glutathione R-transferase, EC 2.5.1.18
   GSH + TCE ⇌ H+ + Cl- + DCVG  (cytosol)

17. 2-(S-Glutathionyl)acetyl chloride:glutathione R-transferase, EC 2.5.1.18
   GSH + 2-(S-Glutathionyl)acetyl chloride ⇌ H+ + Cl- + 2-(S-Glutathionyl)acetyl glutathione  (cytosol)

18. 1,2-Dibromoethane:glutathione R-transferase, EC 2.5.1.18
   GSH + 1,2-Dibromoethane ⇌ H+ + 2 HBr + Glutathione episulfonium ion  (cytosol)

19. 2-Bromoacetaldehyde:glutathione R-transferase, EC 2.5.1.18
   GSH + 2-Bromoacetaldehyde ⇌ H+ + HBr + S-(Formylmethyl)glutathione  (cytosol)

Subsystem: Metabolism of xenobiotics by cytochrome P450